De Novo Triacylglycerol Biosynthesis TG(22:0/12:0/a-15:0) (SMP0106054, PW107095)

Organism: Rattus norvegicus
Category: Metabolite Pathway / Metabolic

Description
A triglyceride (TG, triacylglycerol, TAG, or triacylglyceride) is an ester derived from glycerol and three fatty acids. Triglycerides are the main constituents of body fat in humans and other animals, as well as vegetable fat. They are also present in the blood to enable the bidirectional transference of adipose fat and blood glucose from the liver, and are a major component of human skin oils (Wikipedia). De novo biosynthesis of triglycerides is also known as the phosphatidic acid pathway, and it is mainly associated with the liver and adipose tissue. All membrane-localized enzymes are coloured dark green in the image. First, dihydroxyacetone phosphate (or glycerone phosphate) from glycolysis is used by the cytosolic enzyme glycerol-3-phosphate dehydrogenase [NAD(+)] to synthesize sn-glycerol 3-phosphate. Second, the mitochondrial outer membrane enzyme glycerol-3-phosphate acyltransferase esterifies an acyl-group to the sn-1 position of sn-glycerol 3-phosphate to form 1-acyl-sn-glycerol 3-phosphate (lysophosphatidic acid or LPA). The next three steps are localized to the endoplasmic reticulum membrane. The enzyme 1-acyl-sn-glycerol-3-phosphate acyltransferase converts LPA into phosphatidic acid (1,2-diacyl-sn-glycerol 3-phosphate) by esterifying an acyl-group to the sn-2 position of the glycerol backbone. Next, magnesium-dependent phosphatidate phosphatase catalyzes the conversion of phosphatidic acid into diacylglycerol. Last, the enzyme diacylglycerol O-acyltransferase synthesizes triacylglycerol from diacylglycerol and a fatty acyl-CoA.

Reactions
1. NADH + Dihydroxyacetone phosphate + Hydrogen Ion => NAD + Glycerol 3-phosphate; catalyst: Glycerol-3-phosphate dehydrogenase [NAD(+)], cytoplasmic (Gpd1l)
2. Docosanoyl-CoA + Glycerol 3-phosphate => Coenzyme A + LPA(22:0/0:0); catalyst: Glycerol-3-phosphate acyltransferase 2, mitochondrial (Gpat2)
3. Transport: LPA(22:0/0:0) [Mitochondrial Outer Membrane] => LPA(22:0/0:0) [Endoplasmic Reticulum Membrane]
4. Lauroyl-CoA + LPA(22:0/0:0) => Coenzyme A + PA(22:0/12:0); catalyst: 1-acylglycerol-3-phosphate O-acyltransferase 1
5. Water + PA(22:0/12:0) => DG(22:0/12:0/0:0) + Phosphate; catalyst: Lipin 2
6. DG(22:0/12:0/0:0) + Anteisopentadecanoyl-CoA => Coenzyme A + TG(22:0/12:0/a-15:0); catalyst: Diacylglycerol O-acyltransferase (Dgat1)

Linked pathways
Glycolysis via Dihydroxyacetone phosphate

Proteins
Glycerol-3-phosphate dehydrogenase [NAD(+)] (Gpd1l, D3ZAP9); Glycerol-3-phosphate acyltransferase 2, mitochondrial (Gpat2, D3ZI76); 1-acylglycerol-3-phosphate O-acyltransferase 1; Lipin 2; Diacylglycerol O-acyltransferase 1 (Dgat1, Q9ERM3)

Metabolites
Anteisopentadecanoyl-CoA; Coenzyme A; DG(22:0/12:0/0:0); Dihydroxyacetone phosphate; Docosanoyl-CoA; Glycerol 3-phosphate; Hydrogen Ion; LPA(22:0/0:0); Lauroyl-CoA; NAD; NADH; PA(22:0/12:0); Phosphate; TG(22:0/12:0/a-15:0); Water

References
PMID 15057822, PMID 22673903